SRR9220518.asm1 (Gibbons-Lab/2021_microbiome_course_data): Citric Acid Cycle
Organism: an organism or community that the file does not name
12 reactions and 14 genes.
The model file names no subsystems; reactions are grouped by the subsystem or pathway that their identifiers have in BiGG, VMH, KEGG or MetaCyc, so a group may be only a fragment of its pathway.

- FADH2 + Fumarate -> FAD + Succinate in the cytosol. FRD (EC 1.3.5.1), encoded by k141_30_150 or (k141_30_149 and k141_30_150). Rhea 30343, 30344; KEGG R00408; MetaNetX MNXR99636.
- ATP + CoA + Succinate <-> ADP + Phosphate + Succinyl-CoA in the cytosol. Succinyl-CoA synthetase (ADP-forming) (EC 6.2.1.5), encoded by k141_24_73 and k141_24_74. Rhea 17661, 17662; KEGG R00405; MetaNetX MNXR104635.
- Fumarate + Menaquinol 8 -> Menaquinone 8 + Succinate in the cytosol. Fumarate reductase, encoded by k141_30_150 or (k141_30_149 and k141_30_150). Rhea 29215, 29216; MetaNetX MNXR99637.
- 2-Demethylmenaquinol 8 + Fumarate -> 2-Demethylmenaquinone 8 + Succinate in the cytosol. Fumarate reductase (EC 1.3.99.1), encoded by k141_30_150 or (k141_30_149 and k141_30_150). MetaNetX MNXR99639.
- L-Malate + NAD+ <-> H+ + NADH + Oxaloacetate in the cytosol. Malate dehydrogenase (EC 1.1.1.299, 1.1.1.37), encoded by k141_15_72 or k141_28_35. Rhea 21432, 21433; KEGG R00342; MetaNetX MNXR101439.
- Acetyl-CoA + H2O + Oxaloacetate -> Citrate + CoA + H+ in the cytosol. Citrate synthase (EC 2.3.3.1, 2.3.3.16, 2.3.3.3), encoded by k141_35_324. Rhea 16845, 16846; KEGG R00351; MetaNetX MNXR96920.
- Citrate <-> Isocitrate in the cytosol. Aconitate hydratase (EC 4.2.1.3), encoded by k141_15_135 or k141_35_26 or (k141_35_25 and k141_35_26). Rhea 10336, 10337; KEGG R01324; MetaNetX MNXR95384.
- Cis-Aconitate + H2O <-> Isocitrate in the cytosol. Aconitase (half-reaction B, Isocitrate hydro-lyase) (EC 4.2.1.3), encoded by k141_15_135 or k141_35_26. Rhea 22144, 22145; KEGG R01900; MetaNetX MNXR95387.
- Isocitrate + NADP+ <-> 2-Oxoglutarate + CO2 + NADPH in the cytosol. Isocitrate dehydrogenase (NADP) (EC 1.1.1.42), encoded by k141_14_48 or k141_30_353. Rhea 19629, 19630; KEGG R00267; MetaNetX MNXR100781.
- 2-Oxoglutarate + CoA + NAD+ -> CO2 + NADH + Succinyl-CoA in the cytosol. 2-Oxogluterate dehydrogenase (EC 1.2.1.52, 1.2.4.2, 1.8.1.4, 2.3.1.61), encoded by k141_24_164. Rhea 27786, 27787; KEGG R08549; MetaNetX MNXR95655.
- Citrate <-> Cis-Aconitate + H2O in the cytosol. Aconitase (half-reaction A, Citrate hydro-lyase) (EC 4.2.1.3), encoded by k141_15_135 or k141_35_26. Rhea 10228, 10229; KEGG R01325; MetaNetX MNXR95386.
- FADH2 + Fumarate -> FAD + Succinate in the cytosol. Succinate dehydrogenase (EC 1.3.5.1), encoded by k141_14_53 or k141_30_150 or (k141_30_149 and k141_30_150). Rhea 30343, 30344; KEGG R00408; MetaNetX MNXR99636.